EMBL GEMs Citrobacter freundii CFNIH1: Aromatic Compound degradation
Organism: Citrobacter freundii CFNIH1
4 reactions and 1 gene.
The model file names no subsystems; reactions are grouped by the subsystem or pathway that their identifiers have in BiGG, VMH, KEGG or MetaCyc, so a group may be only a fragment of its pathway.

- NAD+ + Benzyl alcohol <-> H+ + NADH + Benzaldehyde in the cytosol. Benzyl alcohol dehydrogenase (EC 1.1.1.90), no gene assigned.
- H2O + NAD+ + Benzaldehyde -> 2 H+ + NADH + Benzoate in the cytosol. Benzaldehyde dehydrogenase (EC 1.2.1.29), no gene assigned.
- 4 H+ + Succinyl-CoA + Benzoate <-> Succinate + Benzoyl-CoA in the cytosol. Succinyl:benzoate CoA transferase, encoded by WP_038642730.1.
- 4-Hydroxybenzoate + Succinyl-CoA <-> Succinate + 4 hydroxybenoyl CoA in the cytosol. Succinyl:4-hydroxybenzoate CoA transferase, encoded by WP_038642730.1.